Alanine and Aspartate Metabolism in an organism or community that the file does not name
Subsystem of SRR9220809.asm1 (Gibbons-Lab/2021_microbiome_course_data), a genome-scale metabolic model of an organism or community that the file does not name. It holds 5 reactions and 10 genes.
The model file names no subsystems; reactions are grouped by the subsystem or pathway that their identifiers have in BiGG, VMH, KEGG or MetaCyc, so a group may be only a fragment of its pathway.

- L-Alanine <-> D-Alanine in the cytosol. Alanine racemase (EC 5.1.1.1), encoded by k141_18_25 or k141_35_519.
- 2-Oxoglutarate + L-Alanine <-> L-Glutamate + Pyruvate in the cytosol. L-alanine transaminase (EC 2.6.1.2), encoded by k141_22_12 or k141_34_221 or k141_35_129 or k141_35_505.
- 2-Oxoglutarate + L-Aspartate <-> L-Glutamate + Oxaloacetate in the cytosol. Aspartate transaminase (EC 2.6.1.1), encoded by k141_22_12 or k141_34_221 or k141_34_272 or k141_35_129.
- L-Asparagine + H2O -> L-Aspartate + Ammonium in the cytosol. L-asparaginase (EC 3.5.1.1, 3.5.1.38, 3.5.5.4), encoded by k141_22_63 or k141_35_212 or k141_39_70.
- L-Aspartate + ATP + L-Glutamine + H2O -> AMP + L-Asparagine + L-Glutamate + H+ + Diphosphate in the cytosol. Asparagine synthase (glutamine-hydrolysing) (EC 6.3.5.4), encoded by k141_35_212.